Cardiolipin Biosynthesis CL(i-12:0/a-15:0/i-15:0/i-24:0) (SMP0049946, PW050854)

Organism: Homo sapiens
Category: Disease

Description:
Cardiolipin (CL) is an important component of the inner mitochondrial membrane where it constitutes about 20% of the total lipid composition. It is essential for the optimal function of numerous enzymes that are involved in mitochondrial energy metabolism. (Wikipedia) Cardiolipin biosynthesis occurs mainly in the mitochondria, but there also exists an alternative synthesis route for CDP-diacylglycerol that takes place in the endoplasmic reticulum. This second route may supplement this pathway. All membrane-localized enzymes are coloured dark green in the image. First, dihydroxyacetone phosphate (or glycerone phosphate) from glycolysis is used by the cytosolic enzyme glycerol-3-phosphate dehydrogenase [NAD(+)] to synthesize sn-glycerol 3-phosphate. Second, the mitochondrial outer membrane enzyme glycerol-3-phosphate acyltransferase esterifies an acyl-group to the sn-1 position of sn-glycerol 3-phosphate to form 1-acyl-sn-glycerol 3-phosphate (lysophosphatidic acid or LPA). Third, the enzyme 1-acyl-sn-glycerol-3-phosphate acyltransferase converts LPA into phosphatidic acid (PA or 1,2-diacyl-sn-glycerol 3-phosphate) by esterifying an acyl-group to the sn-2 position of the glycerol backbone. PA is then transferred to the inner mitochondrial membrane to continue cardiolipin synthesis. Fourth, magnesium-dependent phosphatidate cytidylyltransferase catalyzes the conversion of PA into CDP-diacylglycerol. Fifth, CDP-diacylglycerol--glycerol-3-phosphate 3-phosphatidyltransferase synthesizes phosphatidylglycerophosphate (PGP). Sixth, phosphatidylglycerophosphatase and protein-tyrosine phosphatase dephosphorylates PGP to form phosphatidylglycerol (PG). Last, cardiolipin synthase catalyzes the synthesis of cardiolipin by transferring a phosphatidyl group from a second CDP-diacylglycerol to PG. It requires a divalent metal cation cofactor. Newly synthesized cardiolipins undergo remodeling, a process carried out by the enzyme tafazzin. A mutated tafazzin gene disrupts this post-synthetic remodeling and causes Barth syndrome (BTHS), an X-linked human disease (PMID: 16973164). BTHS patients seem to lack acyl specificity and consequently, many potential cardiolipin species can exist (PMID: 16226238).

Steps:
1. NADH + Dihydroxyacetone phosphate + Hydrogen Ion => NAD + Glycerol 3-phosphate; catalyst: Glycerol-3-phosphate dehydrogenase [NAD(+)], cytoplasmic (GPD1)
2. Isododecanoyl-CoA + Glycerol 3-phosphate => Coenzyme A + LPA(i-12:0/0:0); catalyst: Glycerol-3-phosphate acyltransferase 1, mitochondrial (GPAM)
3. LPA(i-12:0/0:0) + Anteisopentadecanoyl-CoA => Coenzyme A + PA(i-12:0/a-15:0); catalyst: 1-acyl-sn-glycerol-3-phosphate acyltransferase epsilon (AGPAT5)
4. Cytidine triphosphate + PA(i-12:0/a-15:0) => CDP-DG(i-12:0/a-15:0) + Pyrophosphate; catalyst: Phosphatidate cytidylyltransferase 2 (CDS2); EC 2.7.7.41
5. CDP-DG(i-12:0/a-15:0) + Glycerol 3-phosphate => Cytidine monophosphate + PGP(i-12:0/a-15:0); catalyst: CDP-diacylglycerol--glycerol-3-phosphate 3-phosphatidyltransferase, mitochondrial (PGS1); EC 2.7.8.5
6. Water + PGP(i-12:0/a-15:0) => PG(i-12:0/a-15:0) + Phosphate; catalyst: Phosphatidylglycerophosphatase and protein-tyrosine phosphatase 1 (PTPMT1)
7. CDP-DG(i-15:0/i-24:0) + PG(i-12:0/a-15:0) => Cytidine monophosphate + CL(i-12:0/a-15:0/i-15:0/i-24:0); catalyst: Cardiolipin synthase (CRLS1)

Linked pathways:
Glycolysis via Dihydroxyacetone phosphate

Proteins:
Phosphatidate cytidylyltransferase 2 (CDS2, O95674); Cardiolipin synthase (CRLS1, Q9UJA2); CDP-diacylglycerol--glycerol-3-phosphate 3-phosphatidyltransferase, mitochondrial (PGS1, Q32NB8); Glycerol-3-phosphate acyltransferase 1, mitochondrial (GPAM, Q9HCL2); Glycerol-3-phosphate dehydrogenase [NAD(+)], cytoplasmic (GPD1, P21695); Phosphatidylglycerophosphatase and protein-tyrosine phosphatase 1 (PTPMT1, Q8WUK0); 1-acyl-sn-glycerol-3-phosphate acyltransferase epsilon (AGPAT5, Q9NUQ2)

Metabolites:
Anteisopentadecanoyl-CoA; CDP-DG(i-12:0/a-15:0); CDP-DG(i-15:0/i-24:0); CL(i-12:0/a-15:0/i-15:0/i-24:0); Coenzyme A; Cytidine monophosphate; Cytidine triphosphate; Dihydroxyacetone phosphate; Glycerol 3-phosphate; Hydrogen Ion; Isododecanoyl-CoA; LPA(i-12:0/0:0); NAD; NADH; PA(i-12:0/a-15:0); PG(i-12:0/a-15:0); PGP(i-12:0/a-15:0); Phosphate; Pyrophosphate; Water

References:
PMID 16678169, PMID 21173190, PMID 22409430, PMID 18238778, PMID 16460752, PMID 24549054, PMID 7772607, PMID 14702039, PMID 17974005